Biosynthesis of vancomycin group antibiotics in Streptococcus salivarius (strain CCHSS3)
Subsystem of Path2Models BMID000000141087, a genome-scale metabolic model of Streptococcus salivarius (strain CCHSS3). It holds 1 reaction and 2 genes.
The model assigns no subsystems; reactions are grouped by the KEGG pathway of their KEGG reaction, so a group may be only a fragment of its pathway. Arrows are two-way because the pipeline did not curate directions.

1. dTDPglucose 4,6-hydro-lyase, EC 4.2.1.46
   H2O + dTDP-4-dehydro-6-deoxy-alpha-D-glucose ⇌ dTDP-alpha-D-glucose  (intracellular)
   Genes: SALIVB_1257 or MetaCyc_GI6B_1242_MONOMER